Citrate cycle (TCA cycle) in Firmicutes bacterium CAG:534
Subsystem of 1263027.0 (lanl/friendlyNets), a genome-scale metabolic model of Firmicutes bacterium CAG:534. It holds 7 reactions and 6 genes.
The model file names no subsystems; reactions are grouped by the subsystem or pathway that their identifiers have in BiGG, VMH, KEGG or MetaCyc, so a group may be only a fragment of its pathway.

- L-Malate <-> H2O + Fumarate in the cytosol. (S)-malate hydro-lyase (fumarate-forming) (EC 4.2.1.2), encoded by CDD49005.1 or CDD49003.1.
- Isocitrate + NADP <-> NADPH + H+ + Oxalosuccinate in the cytosol. Isocitrate:NADP+ oxidoreductase (decarboxylating) (EC 1.1.1.42), encoded by CDD46030.1.
- Oxalosuccinate + H+ -> 2-Oxoglutarate + CO2 in the cytosol. oxalosuccinate carboxy-lyase (2-oxoglutarate-forming) (EC 1.1.1.42, 4.1.1.-), encoded by CDD46030.1.
- Isocitrate <-> cis-Aconitate + H2O in the cytosol. isocitrate hydro-lyase (cis-aconitate-forming) (EC 4.2.1.3), encoded by CDD46375.1.
- Citrate <-> H2O + cis-Aconitate in the cytosol. citrate hydro-lyase (cis-aconitate-forming) (EC 4.2.1.3, 4.2.1.4), encoded by CDD46375.1.
- H2O + Acetyl-CoA + Oxaloacetate -> CoA + H+ + Citrate in the cytosol. acetyl-CoA:oxaloacetate C-acetyltransferase (thioester-hydrolysing) (EC 2.3.3.1, 2.3.3.16, 2.3.3.3), encoded by CDD46028.1 or CDD46008.1.
- CoA + Succinate + ITP -> Phosphate + Succinyl-CoA + IDP in the cytosol. Succinate:CoA ligase (IDP-forming) (EC 6.2.1.4), no gene assigned.

Genes: CDD46030.1, CDD49005.1, CDD49003.1, CDD46375.1, CDD46028.1, CDD46008.1